Organism: Homo sapiens
Category: Metabolic

Summary
A triglyceride (TG, triacylglycerol, TAG, or triacylglyceride) is an ester derived from glycerol and three fatty acids. Triglycerides are the main constituents of body fat in humans and other animals, as well as vegetable fat. They are also present in the blood to enable the bidirectional transference of adipose fat and blood glucose from the liver, and are a major component of human skin oils. (Wikipedia) De novo biosynthesis of triglycerides is also known as the phosphatidic acid pathway, and it is mainly associated with the liver and adipose tissue. All membrane-localized enzymes are coloured dark green in the image. First, dihydroxyacetone phosphate (or glycerone phosphate) from glycolysis is used by the cytosolic enzyme glycerol-3-phosphate dehydrogenase [NAD(+)] to synthesize sn-glycerol 3-phosphate. Second, the mitochondrial outer membrane enzyme glycerol-3-phosphate acyltransferase esterifies an acyl-group to the sn-1 position of sn-glycerol 3-phosphate to form 1-acyl-sn-glycerol 3-phosphate (lysophosphatidic acid or LPA). The next three steps are localized to the endoplasmic reticulum membrane. The enzyme 1-acyl-sn-glycerol-3-phosphate acyltransferase converts LPA into phosphatidic acid (1,2-diacyl-sn-glycerol 3-phosphate) by esterifying an acyl-group to the sn-2 position of the glycerol backbone. Next, magnesium-dependent phosphatidate phosphatase catalyzes the conversion of phosphatidic acid into diacylglycerol. Last, the enzyme diacylglycerol O-acyltransferase synthesizes triacylglycerol from diacylglycerol and a fatty acyl-CoA.

Proteins
Glycerol-3-phosphate acyltransferase 1, mitochondrial (GPAM, Q9HCL2); Glycerol-3-phosphate dehydrogenase [NAD(+)], cytoplasmic (GPD1, P21695); 1-acyl-sn-glycerol-3-phosphate acyltransferase alpha (AGPAT1, Q99943); Diacylglycerol O-acyltransferase 1 (DGAT1, O75907); Phosphatidate phosphatase LPIN1 (LPIN1, Q14693)

Metabolites
Anteisoheneicosanoyl-CoA; Anteisotridecanoyl-CoA; Coenzyme A; DG(a-21:0/8:0/0:0); Dihydroxyacetone phosphate; Glycerol 3-phosphate; Hydrogen Ion; LPA(a-21:0/0:0); NAD; NADH; Octanoyl-CoA; PA(a-21:0/8:0); Phosphate; TG(a-21:0/8:0/a-13:0); Water

Reactions
1. NADH + Dihydroxyacetone phosphate + Hydrogen Ion => NAD + Glycerol 3-phosphate; catalyst: Glycerol-3-phosphate dehydrogenase [NAD(+)], cytoplasmic (GPD1)
2. Anteisoheneicosanoyl-CoA + Glycerol 3-phosphate => Coenzyme A + LPA(a-21:0/0:0); catalyst: Glycerol-3-phosphate acyltransferase 1, mitochondrial (GPAM)
3. LPA(a-21:0/0:0) + Octanoyl-CoA => Coenzyme A + PA(a-21:0/8:0); catalyst: 1-acyl-sn-glycerol-3-phosphate acyltransferase alpha (AGPAT1)
4. PA(a-21:0/8:0) + Water => DG(a-21:0/8:0/0:0) + Phosphate; catalyst: Phosphatidate phosphatase LPIN1 (LPIN1)
5. DG(a-21:0/8:0/0:0) + Anteisotridecanoyl-CoA => Coenzyme A + TG(a-21:0/8:0/a-13:0); catalyst: Diacylglycerol O-acyltransferase 1 (DGAT1)

Linked pathways
Glycolysis via Dihydroxyacetone phosphate

References
PMID 18238778, PMID 21873652, PMID 16214399, PMID 8944226, PMID 24549054, PMID 7772607, PMID 14702039, PMID 17974005

Pathway: De Novo Triacylglycerol Biosynthesis TG(a-21:0/8:0/a-13:0) (SMP0038226, PW039130)